De Novo Triacylglycerol Biosynthesis TG(14:1(9Z)/22:4(7Z,10Z,13Z,16Z)/18:4(6Z,9Z,12Z,15Z)) (SMP0021035, PW021910)

Organism: Homo sapiens
Category: Metabolite Pathway / Metabolic

Summary
A triglyceride (TG, triacylglycerol, TAG, or triacylglyceride) is an ester derived from glycerol and three fatty acids. Triglycerides are the main constituents of body fat in humans and other animals, as well as vegetable fat. They are also present in the blood to enable the bidirectional transference of adipose fat and blood glucose from the liver, and are a major component of human skin oils. (Wikipedia) De novo biosynthesis of triglycerides is also known as the phosphatidic acid pathway, and it is mainly associated with the liver and adipose tissue. All membrane-localized enzymes are coloured dark green in the image. First, dihydroxyacetone phosphate (or glycerone phosphate) from glycolysis is used by the cytosolic enzyme glycerol-3-phosphate dehydrogenase [NAD(+)] to synthesize sn-glycerol 3-phosphate. Second, the mitochondrial outer membrane enzyme glycerol-3-phosphate acyltransferase esterifies an acyl-group to the sn-1 position of sn-glycerol 3-phosphate to form 1-acyl-sn-glycerol 3-phosphate (lysophosphatidic acid or LPA). The next three steps are localized to the endoplasmic reticulum membrane. The enzyme 1-acyl-sn-glycerol-3-phosphate acyltransferase converts LPA into phosphatidic acid (1,2-diacyl-sn-glycerol 3-phosphate) by esterifying an acyl-group to the sn-2 position of the glycerol backbone. Next, magnesium-dependent phosphatidate phosphatase catalyzes the conversion of phosphatidic acid into diacylglycerol. Last, the enzyme diacylglycerol O-acyltransferase synthesizes triacylglycerol from diacylglycerol and a fatty acyl-CoA.

Reactions
1. NADH + Dihydroxyacetone phosphate + Hydrogen Ion => NAD + Glycerol 3-phosphate; catalysed by Glycerol-3-phosphate dehydrogenase [NAD(+)], cytoplasmic (GPD1)
2. Myristoleoyl-CoA + Glycerol 3-phosphate => Coenzyme A + LPA(14:1(9Z)/0:0); catalysed by Glycerol-3-phosphate acyltransferase 1, mitochondrial (GPAM)
3. LPA(14:1(9Z)/0:0) + Adrenoyl-CoA => Coenzyme A + PA(14:1(9Z)/22:4(7Z,10Z,13Z,16Z)); catalysed by 1-acyl-sn-glycerol-3-phosphate acyltransferase alpha (AGPAT1)
4. Water + PA(14:1(9Z)/22:4(7Z,10Z,13Z,16Z)) => DG(14:1(9Z)/22:4(7Z,10Z,13Z,16Z)/0:0) + Phosphate; catalysed by Phosphatidate phosphatase LPIN1 (LPIN1)
5. DG(14:1(9Z)/22:4(7Z,10Z,13Z,16Z)/0:0) + Stearidonoyl-CoA => Coenzyme A + TG(14:1(9Z)/22:4(7Z,10Z,13Z,16Z)/18:4(6Z,9Z,12Z,15Z)); catalysed by Diacylglycerol O-acyltransferase 1 (DGAT1)

Linked pathways
Glycolysis via Dihydroxyacetone phosphate

Proteins
Glycerol-3-phosphate acyltransferase 1, mitochondrial (GPAM, Q9HCL2); Glycerol-3-phosphate dehydrogenase [NAD(+)], cytoplasmic (GPD1, P21695); 1-acyl-sn-glycerol-3-phosphate acyltransferase alpha (AGPAT1, Q99943); Diacylglycerol O-acyltransferase 1 (DGAT1, O75907); Phosphatidate phosphatase LPIN1 (LPIN1, Q14693)

Metabolites
Adrenoyl-CoA; Coenzyme A; DG(14:1(9Z)/22:4(7Z,10Z,13Z,16Z)/0:0); Dihydroxyacetone phosphate; Glycerol 3-phosphate; Hydrogen Ion; LPA(14:1(9Z)/0:0); Myristoleoyl-CoA; NAD; NADH; PA(14:1(9Z)/22:4(7Z,10Z,13Z,16Z)); Phosphate; Stearidonoyl-CoA; TG(14:1(9Z)/22:4(7Z,10Z,13Z,16Z)/18:4(6Z,9Z,12Z,15Z)); Water

References
PMID 18238778, PMID 21873652, PMID 16214399, PMID 8944226, PMID 24549054, PMID 7772607, PMID 14702039, PMID 17974005